Genome-scale model of Yarrowia lipolytica W29 (yhong075-sketch/iyali26_gem): Transport, mitochondrial membrane
Organism: Yarrowia lipolytica
9 reactions.

reaction | equation | compartment | EC | gene rule | PMID
R1665: H2O transport, cytoplasm-mitochondrial membrane | H2O [cytoplasm] <=> H2O [mitochondrial membrane] | several | - | - | -
R1666: carbon dioxide transport, cytoplasm-mitochondrial membrane | CO2 [cytoplasm] <=> CO2 [mitochondrial membrane] | several | - | - | -
R1667: palmitoleoyl-CoA transport, cytoplasm-mitochondrial membrane | palmitoleoyl-CoA [cytoplasm] <=> palmitoleoyl-CoA [mitochondrial membrane] | several | - | - | -
R1668: oleoyl-CoA transport, cytoplasm-mitochondrial membrane | oleoyl-CoA [cytoplasm] <=> oleoyl-CoA [mitochondrial membrane] | several | - | - | -
R1669: palmitate transport, mitochondrial membrane-cytoplasm | palmitate [mitochondrial membrane] <=> palmitate [cytoplasm] | several | - | - | -
R1670: stearate transport, mitochondrial membrane-cytoplasm | stearate [mitochondrial membrane] <=> stearate [cytoplasm] | several | - | - | -
R1671: coenzyme A transport, mitochondrial membrane-cytoplasm | CoA [mitochondrial membrane] <=> CoA [cytoplasm] | several | - | - | -
R1784: diglyceride transport, mitochondrial membrane-cytoplasm | diglyceride [mitochondrial membrane] <=> diglyceride [cytoplasm] | several | - | - | -
R1880: linoleoyl-CoA transport, cytoplasm-mitochondrial membrane | linoleoyl-CoA [cytoplasm] <=> linoleoyl-CoA [mitochondrial membrane] | several | - | - | -